Glutathione metabolism in Brachyspira pilosicoli B2904
Subsystem of AGORA 1.03 Brachyspira pilosicoli B2904, a genome-scale metabolic model of Brachyspira pilosicoli B2904. It holds 5 reactions and 11 genes.

1. (5-Glutamyl)-peptide:amino-acid 5-glutamyltransferase (5GLUP5T1)
   L-3-Cyanoalanine + L-glutamate(1-) + proton <=> gamma-Glutamyl-beta-cyanoalanine + Water  (cytosol)
   Genes: g.24488.CDS.1355

2. (5-Glutamyl)-peptide:amino-acid 5-glutamyltransferase (5GLUP5T2)
   L-3-Cyanoalanine + L-glutamate(1-) + 2 proton => gamma-Glutamyl-3-aminopropiononitrile + carbon dioxide + Water  (cytosol)
   Genes: g.24488.CDS.1355

3. Alanyl Aminopeptidase (Cys-Gly) (AMPTASECG), EC 3.4.11.1, 3.4.11.2, 3.4.11.23
   L-cysteinylglycine + Water => L-cysteine + Glycine  (cytosol)
   Genes: (g.24488.CDS.933 or g.24488.CDS.2585 or g.24488.CDS.804 or g.24488.CDS.2367) or g.24488.CDS.80 or (g.24488.CDS.1882 or g.24488.CDS.213) or g.24488.CDS.2464

4. Gamma-glutamyltransferase (GGTA)
   L-cysteinylglycine + L-glutamate(1-) => Reduced glutathione + Water  (cytosol)
   Genes: g.24488.CDS.1355

5. Glutathione Peroxidase (GTHP)
   2 Reduced glutathione + Hydrogen peroxide => Oxidized glutathione + 2 Water  (cytosol)
   Genes: (g.24488.CDS.1449 or g.24488.CDS.1101) or (g.24488.CDS.1101 or g.24488.CDS.1449)

Genes: g.24488.CDS.1355, g.24488.CDS.933, g.24488.CDS.2585, g.24488.CDS.804, g.24488.CDS.2367, g.24488.CDS.80, g.24488.CDS.1882, g.24488.CDS.213, g.24488.CDS.2464, g.24488.CDS.1449, g.24488.CDS.1101